Published model iJN746: Terpenoid backbone biosynthesis
Organism: Pseudomonas putida KT2440
1 reaction and 1 gene.
The model file names no subsystems; reactions are grouped by the subsystem or pathway that their identifiers have in BiGG, VMH, KEGG or MetaCyc, so a group may be only a fragment of its pathway.

- Hydroxymethylglutaryl-CoA => Acetoacetate + Acetyl-CoA in the cytosol. hydroxymethylglutaryl-CoA lyase (EC 4.1.3.4), encoded by PP_3540.